Organism: Saccharomyces cerevisiae
Category: Metabolite Pathway / Metabolic

Description
The biosynthesis of cardiolipin (CL) begins in the endoplasmic reticulum. Glycerone phosphate interacts with an NADPH resulting in the release of NADP and glycerol 3-phosphate. Glycerol 3-phosphate reacts with glycerol-3-phosphate O-acyltransferase resulting in the release of 1-acyl-sn-glycerol 3-phosphate (lysophosphatidic acid or LysoPA). The resulting compound reacts with an acyl-CoA via lysophosphatidate acyltransferase, resulting in the release of a phosphatidic acid (PA or 1,2-diacyl-sn-glycerol 3-phosphate). Phosphatidic acid is transported to the mitochondrial outer membrane. Once in, it gets transported into the mitochondrial inner membrane. The phosphatidic acid reacts with cytidine triphosphate through a phosphatidate cytidyltransferase resulting in the release of a CDP-diacylglycerol (CDP-DG). The resulting compound reacts with a glycerol 3-phosphate through a CDP-diacylglycerol-glycerol-3-phosphate 3-phosphatidyltransferase resulting in the release of cytidine monophosphate and phosphatidylglycerophosphate (PGP). PGP reacts with phosphatidylglycerophosphatase GEP4 resulting in the release of phosphatidylglycerol (PG). PG reacts with a CDP-DG through a cardiolipin synthase resulting in the release of CL and cytidine monophosphate. Cardiolipin remodelling begins with the removal of an acyl chain to form 1-monolysocardiolipin (1-MLCL) via the lipase Cld1p. This is followed by the enzyme Taz1p transferring an acyl chain from a phospholipid (e.g. phosphatidylcholine) to reform cardiolipin.

Proteins
Glycerol-3-phosphate O-acyltransferase 2 (GPT2, P36148); Glycerol-3-phosphate O-acyltransferase 1 (SCT1, P32784); acyl-CoA:lyso-phospholipid acyltransferase (ALE1, Q08548); Probable 1-acyl-sn-glycerol-3-phosphate acyltransferase (SLC1, P33333); Lipase 4 (TGL4, P36165); Lysophosphatidic acid:oleoyl-CoA acyltransferase 1 (LOA1, Q06508); Lipase 5 (TGL5, Q12043); CDP-diacylglycerol--glycerol-3-phosphate 3-phosphatidyltransferase (PGS1, P25578); Phosphatidate cytidylyltransferase, mitochondrial (TAM41, P53230); Phosphatidylglycerophosphatase GEP4, mitochondrial (GEP4, P38812); Protein UPS1, mitochondrial (UPS1, Q05776); Mitochondrial distribution and morphology protein 34 (MDM34, P53083); Phosphatidate cytidylyltransferase (CDS1, P38221); Mitochondrial distribution and morphology protein 35 (MDM35, O60200); Maintenance of mitochondrial morphology protein 1 (MMM1, P41800); Mitochondrial distribution and morphology protein 10 (MDM10, P18409); Mitochondrial distribution and morphology protein 12 (MDM12, Q92328); Cardiolipin synthase (CMP-forming) (CRD1, Q07560); lipase Cldp1 (CENPK1137D_3078, N1P9W4); transacylase Taz1p (CENPK1137D_1833, N1NWI7)

Metabolites
(2E)-Hexadecenoyl-CoA; 1-MLCL(0:0/16:0/16:0/16:0); 1-palmitoylglycerol 3-phosphate; 2-MLCL(16:0/16:0/16:0/0:0); CDP-DG(10:0/14:1(11Z)); CDP-DG(20:1(11Z)/28:1(9Z)); CL(10:0/14:1(11Z)/20:1(11Z)/28:1(9Z)); Coenzyme A; Cytidine monophosphate; Cytidine triphosphate; Glycerol 3-phosphate; Glycerone phosphate; Hydrogen Ion; NADP; NADPH; PA(10:0/14:1(11Z)); PG(16:0/16:0); PGP(16:0/16:0); Palmityl-CoA; Phosphate; Pyrophosphate; Water

Reactions
1. Hydrogen Ion + Glycerone phosphate + NADPH => NADP + Glycerol 3-phosphate
2. (2E)-Hexadecenoyl-CoA + Glycerol 3-phosphate => Coenzyme A + 1-palmitoylglycerol 3-phosphate; catalyst: Glycerol-3-phosphate O-acyltransferase (GPT2, SCT1)
3. Palmityl-CoA + 1-palmitoylglycerol 3-phosphate => Coenzyme A + PA(10:0/14:1(11Z)); catalyst: oleoyl-CoA: lysophosphatidate acyltransferase (LOA1, ALE1, TGL4, SLC1, TGL5)
4. Transport: PA(10:0/14:1(11Z)) [Endoplasmic Reticulum] => PA(10:0/14:1(11Z)) [Mitochondrial Outer Membrane]; transporter: ERMES COMPLEX (MMM1, MDM12, MDM10, MDM34)
5. Transport: PA(10:0/14:1(11Z)) [Mitochondrial Outer Membrane] => PA(10:0/14:1(11Z)) [Inner Membrane]; transporter: Ups1/Mdm35p heterodimer (UPS1, MDM35)
6. Cytidine triphosphate + Hydrogen Ion + PA(10:0/14:1(11Z)) => CDP-DG(10:0/14:1(11Z)) + Pyrophosphate; catalyst: Phosphatidate cytidylyltransferase (CDS1, TAM41); EC 2.7.7.41
7. CDP-DG(10:0/14:1(11Z)) + Glycerol 3-phosphate => Cytidine monophosphate + PGP(16:0/16:0) + Hydrogen Ion; catalyst: CDP-diacylglycerol--glycerol-3-phosphate 3-phosphatidyltransferase (PGS1); EC 2.7.8.5
8. Water + PGP(16:0/16:0) => PG(16:0/16:0) + Phosphate; catalyst: Phosphatidylglycerophosphatase GEP4, mitochondrial (GEP4); EC 3.1.3.27
9. CDP-DG(20:1(11Z)/28:1(9Z)) + PG(16:0/16:0) => Cytidine monophosphate + CL(10:0/14:1(11Z)/20:1(11Z)/28:1(9Z)) + Hydrogen Ion; catalyst: Cardiolipin synthase (CMP-forming) (CRD1); EC 2.7.8.41
10. CL(10:0/14:1(11Z)/20:1(11Z)/28:1(9Z)) => CL(10:0/14:1(11Z)/20:1(11Z)/28:1(9Z)) (the change is not specified)
11. CL(10:0/14:1(11Z)/20:1(11Z)/28:1(9Z)) => 1-MLCL(0:0/16:0/16:0/16:0); catalyst: lipase Cldp1 (CENPK1137D_3078)
12. 1-MLCL(0:0/16:0/16:0/16:0) => 2-MLCL(16:0/16:0/16:0/0:0)
13. 2-MLCL(16:0/16:0/16:0/0:0) => 2-MLCL(16:0/16:0/16:0/0:0) (the change is not specified)
14. 2-MLCL(16:0/16:0/16:0/0:0) => CL(10:0/14:1(11Z)/20:1(11Z)/28:1(9Z)); catalyst: transacylase Taz1p (CENPK1137D_1833)

References
PMID 8196651, PMID 7961476, PMID 15210723, PMID 7476212, PMID 8789261, PMID 9169874, PMID 11544256, PMID 8196765, PMID 24374639, PMID 7608137, PMID 1332308, PMID 8972579, PMID 8203164

Pathway: Cardiolipin Biosynthesis CL(10:0/14:1(11Z)/20:1(11Z)/28:1(9Z)) (SMP0003657, PW004455)